One subsystem of AUG15_reduced_model_CF_ZeLa_P8_Bio145 (LewisLabUCSD/iCHO3K), a genome-scale metabolic model of an organism or community that the file does not name: 60 reactions and 36 genes.

- 10-formyltetrahydrofolate-[glu](7) [cytosol] => 10-formyltetrahydrofolate-[glu](7) [lysosome]. 7-glutamyl-10FTHF transport, lysosomal, no gene assigned.
- 10-formyltetrahydrofolate [cytosol] <=> 10-formyltetrahydrofolate [lysosome]. 10-Formyltetrahydrofolate lysosomal transport via diffusion, no gene assigned.
- heptaglutamyl folate (dhf) [cytosol] => heptaglutamyl folate (dhf) [lysosome]. 7-glutamyl-DHF transport, lysosomal, no gene assigned.
- heptaglutamyl folate (thf) [cytosol] => heptaglutamyl folate (thf) [lysosome]. 7-glutamyl-THF transport, lysosomal, no gene assigned.
- n-acetyl-d-galactosamine [lysosome] => n-acetyl-d-galactosamine [cytosol]. N-acetyl-galactosamine lysosomal efflux, no gene assigned.
- n-acetyl-d-glucosamine [lysosome] <=> n-acetyl-d-glucosamine [cytosol]. N-acetyl-glucosamine lysosomal efflux, no gene assigned.
- proton [cytosol] + n-acetylneuraminate [cytosol] <=> proton [lysosome] + n-acetylneuraminate [lysosome]. N-acetylneuraminate transport into lysososme, encoded by Slc17a5.
- adenosine [lysosome] <=> adenosine [cytosol]. adenosine facilated transport from lysosome, encoded by Slc29a3.
- atp c10h12n5o13p3 [cytosol] + 3 proton [cytosol] + h2o [cytosol] => phosphate [cytosol] + adp c10h12n5o10p2 [cytosol] + 4 proton [lysosome]. V-type ATPase, H+ transporting, lysosomal (EC 3.6.3.14), encoded by ((Atp6v0a4 and Atp6v0b and Atp6v0c and Atp6v0e1 and Atp6v0d2) or (Atp6v0a4 and Atp6v0b and Atp6v0c and Atp6v0e1 and Atp6v0d1) or (Atp6v0b and Atp6v0c and Atp6v0e1 and Atp6v0a1 and Atp6v0d2) or (Atp6v0b and Atp6v0c and Atp6v0e1 and Atp6v0a1 and Atp6v0d1) or (Atp6v0b and Atp6v0c and Atp6v0e1 and Atp6v0a4 and Atp6v0d2) or (Atp6v0b and Atp6v0c and Atp6v0e1 and Tcirg1 and Atp6v0d1) or (Atp6v0b and Atp6v0c and Atp6v0e1 and Atp6v0d2 and Atp6v0a4) or (Atp6v0b and Atp6v0c and Atp6v0e1 and Atp6v0d1 and Atp6v0a2) or (Atp6v0b and Atp6v0c and Atp6v0e1 and Tcirg1 and Atp6v0d2) or (Atp6v0b and Atp6v0c and Atp6v0e1 and Atp6v0a4 and Atp6v0d1) or (Atp6v0b and Atp6v0c and Atp6v0e1 and Atp6v0d2 and Atp6v0a2) or (Atp6v0b and Atp6v0c and Atp6v0e1 and Atp6v0d1 and Atp6v0a4) or (Atp6v0b and Atp6v0c and Atp6v0e1 and Tcirg1 and Atp6v0d2) or (Atp6v0b and Atp6v0c and Atp6v0e1 and Tcirg1 and Atp6v0d1)) and ((Atp6v1d and Atp6v1f and Atp6v1e1 and Atp6v1c2 and Atp6v1a and Atp6v1h and Atp6v1g1 and Atp6v1b2) or (Atp6v1d and Atp6v1f and Atp6v1g3 and Atp6v1c2 and Atp6v1b1 and Atp6v1e2 and Atp6v1h and Atp6v1a) or (Atp6v1d and Atp6v1h and Atp6v1f and Atp6v1g2 and Atp6v1e2 and Atp6v1a and Atp6v1b2 and Atp6v1c1) or (Atp6v1d and Atp6v1f and Atp6v1c2 and Atp6v1g2 and Atp6v1a and Atp6v1e2 and Atp6v1h and Atp6v1b2) or (Atp6v1d and Atp6v1f and Atp6v1g2 and Atp6v1h and Atp6v1e1 and Atp6v1c1 and Atp6v1a and Atp6v1b2) or (Atp6v1d and Atp6v1h and Atp6v1f and Atp6v1g2 and Atp6v1e1 and Atp6v1a and Atp6v1c1 and Atp6v1b2) or (Atp6v1d and Atp6v1h and Atp6v1f and Atp6v1g3 and Atp6v1e1 and Atp6v1b1 and Atp6v1a and Atp6v1c1) or (Atp6v1d and Atp6v1f and Atp6v1c2 and Atp6v1e2 and Atp6v1g3 and Atp6v1h and Atp6v1a and Atp6v1b2) or (Atp6v1d and Atp6v1f and Atp6v1g3 and Atp6v1e1 and Atp6v1b1 and Atp6v1a and Atp6v1h and Atp6v1c1) or (Atp6v1d and Atp6v1f and Atp6v1h and Atp6v1e1 and Atp6v1c2 and Atp6v1g2 and Atp6v1b1 and Atp6v1a) or (Atp6v1d and Atp6v1f and Atp6v1g2 and Atp6v1c1 and Atp6v1a and Atp6v1e2 and Atp6v1h and Atp6v1b2) or (Atp6v1d and Atp6v1h and Atp6v1f and Atp6v1a and Atp6v1e2 and Atp6v1g1 and Atp6v1c1 and Atp6v1b2) or (Atp6v1d and Atp6v1h and Atp6v1f and Atp6v1g2 and Atp6v1c2 and Atp6v1b1 and Atp6v1e2 and Atp6v1a) or (Atp6v1d and Atp6v1f and Atp6v1g2 and Atp6v1b1 and Atp6v1e1 and Atp6v1c1 and Atp6v1a and Atp6v1h) or (Atp6v1d and Atp6v1f and Atp6v1e2 and Atp6v1g3 and Atp6v1h and Atp6v1a and Atp6v1b2 and Atp6v1c1) or (Atp6v1d and Atp6v1h and Atp6v1f and Atp6v1g2 and Atp6v1e2 and Atp6v1c1 and Atp6v1a and Atp6v1b2) or (Atp6v1d and Atp6v1f and Atp6v1h and Atp6v1e1 and Atp6v1b1 and Atp6v1a and Atp6v1g3 and Atp6v1c1) or (Atp6v1d and Atp6v1h and Atp6v1f and Atp6v1g2 and Atp6v1e1 and Atp6v1c1 and Atp6v1b1 and Atp6v1a) or (Atp6v1d and Atp6v1f and Atp6v1e1 and Atp6v1a and Atp6v1h and Atp6v1g3 and Atp6v1c1 and Atp6v1b2) or (Atp6v1d and Atp6v1h and Atp6v1f and Atp6v1g2 and Atp6v1b1 and Atp6v1e2 and Atp6v1c1 and Atp6v1a) or (Atp6v1d and Atp6v1f and Atp6v1g2 and Atp6v1e2 and Atp6v1h and Atp6v1a and Atp6v1b2 and Atp6v1c1) or (Atp6v1d and Atp6v1h and Atp6v1f and Atp6v1b1 and Atp6v1a and Atp6v1e2 and Atp6v1g1 and Atp6v1c1) or (Atp6v1d and Atp6v1h and Atp6v1f and Atp6v1g2 and Atp6v1b1 and Atp6v1e2 and Atp6v1c1 and Atp6v1a) or (Atp6v1d and Atp6v1f and Atp6v1g3 and Atp6v1c2 and Atp6v1b1 and Atp6v1a and Atp6v1e2 and Atp6v1h) or (Atp6v1d and Atp6v1f and Atp6v1c2 and Atp6v1b1 and Atp6v1e2 and Atp6v1g3 and Atp6v1h and Atp6v1a) or (Atp6v1d and Atp6v1f and Atp6v1g2 and Atp6v1b1 and Atp6v1h and Atp6v1e1 and Atp6v1a and Atp6v1c1) or (Atp6v1d and Atp6v1h and Atp6v1f and Atp6v1g3 and Atp6v1e1 and Atp6v1c1 and Atp6v1a and Atp6v1b2) or (Atp6v1d and Atp6v1h and Atp6v1f and Atp6v1g3 and Atp6v1e2 and Atp6v1a and Atp6v1b2 and Atp6v1c1) or (Atp6v1d and Atp6v1f and Atp6v1g3 and Atp6v1e1 and Atp6v1a and Atp6v1h and Atp6v1c1 and Atp6v1b2) or (Atp6v1d and Atp6v1h and Atp6v1f and Atp6v1b1 and Atp6v1e2 and Atp6v1g3 and Atp6v1c1 and Atp6v1a) or (Atp6v1d and Atp6v1f and Atp6v1e2 and Atp6v1g3 and Atp6v1h and Atp6v1c1 and Atp6v1a and Atp6v1b2) or (Atp6v1d and Atp6v1f and Atp6v1c2 and Atp6v1g2 and Atp6v1b1 and Atp6v1e2 and Atp6v1h and Atp6v1a) or (Atp6v1d and Atp6v1h and Atp6v1f and Atp6v1g3 and Atp6v1e1 and Atp6v1c2 and Atp6v1a and Atp6v1b2) or (Atp6v1d and Atp6v1h and Atp6v1f and Atp6v1c2 and Atp6v1a and Atp6v1e2 and Atp6v1g1 and Atp6v1b2) or (Atp6v1d and Atp6v1f and Atp6v1c1 and Atp6v1g2 and Atp6v1a and Atp6v1e2 and Atp6v1h and Atp6v1b2) or (Atp6v1d and Atp6v1f and Atp6v1g3 and Atp6v1b1 and Atp6v1e2 and Atp6v1h and Atp6v1c1 and Atp6v1a) or (Atp6v1d and Atp6v1h and Atp6v1f and Atp6v1e1 and Atp6v1g2 and Atp6v1b1 and Atp6v1a and Atp6v1c1) or (Atp6v1d and Atp6v1f and Atp6v1h and Atp6v1g3 and Atp6v1e1 and Atp6v1c2 and Atp6v1a and Atp6v1b2) or (Atp6v1d and Atp6v1h and Atp6v1f and Atp6v1e1 and Atp6v1c1 and Atp6v1a and Atp6v1g3 and Atp6v1b2) or (Atp6v1d and Atp6v1h and Atp6v1f and Atp6v1g2 and Atp6v1e2 and Atp6v1c1 and Atp6v1a and Atp6v1b2) or (Atp6v1d and Atp6v1f and Atp6v1g2 and Atp6v1h and Atp6v1e1 and Atp6v1a and Atp6v1b2 and Atp6v1c1) or (Atp6v1d and Atp6v1f and Atp6v1g2 and Atp6v1e1 and Atp6v1c1 and Atp6v1a and Atp6v1h and Atp6v1b2) or (Atp6v1d and Atp6v1f and Atp6v1g2 and Atp6v1e2 and Atp6v1h and Atp6v1a and Atp6v1b2 and Atp6v1c1) or (Atp6v1d and Atp6v1f and Atp6v1g3 and Atp6v1e1 and Atp6v1c1 and Atp6v1a and Atp6v1h and Atp6v1b2) or (Atp6v1d and Atp6v1f and Atp6v1g3 and Atp6v1e2 and Atp6v1h and Atp6v1c1 and Atp6v1a and Atp6v1b2) or (Atp6v1d and Atp6v1f and Atp6v1e1 and Atp6v1c1 and Atp6v1a and Atp6v1h and Atp6v1g1 and Atp6v1b2) or (Atp6v1d and Atp6v1f and Atp6v1g2 and Atp6v1b1 and Atp6v1h and Atp6v1e1 and Atp6v1c1 and Atp6v1a) or (Atp6v1d and Atp6v1f and Atp6v1e1 and Atp6v1c2 and Atp6v1a and Atp6v1h and Atp6v1g3 and Atp6v1b2) or (Atp6v1d and Atp6v1h and Atp6v1f and Atp6v1e1 and Atp6v1c2 and Atp6v1a and Atp6v1g1 and Atp6v1b2) or (Atp6v1d and Atp6v1f and Atp6v1g3 and Atp6v1b1 and Atp6v1e2 and Atp6v1h and Atp6v1a and Atp6v1c1) or (Atp6v1d and Atp6v1f and Atp6v1h and Atp6v1g3 and Atp6v1e1 and Atp6v1b1 and Atp6v1a and Atp6v1c1) or (Atp6v1d and Atp6v1f and Atp6v1h and Atp6v1e1 and Atp6v1a and Atp6v1g3 and Atp6v1c1 and Atp6v1b2) or (Atp6v1d and Atp6v1f and Atp6v1a and Atp6v1e2 and Atp6v1h and Atp6v1g1 and Atp6v1c1 and Atp6v1b2) or (Atp6v1d and Atp6v1f and Atp6v1g2 and Atp6v1b1 and Atp6v1e2 and Atp6v1h and Atp6v1c1 and Atp6v1a) or (Atp6v1d and Atp6v1f and Atp6v1h and Atp6v1g3 and Atp6v1e1 and Atp6v1c1 and Atp6v1b1 and Atp6v1a) or (Atp6v1d and Atp6v1h and Atp6v1f and Atp6v1e1 and Atp6v1c2 and Atp6v1g2 and Atp6v1a and Atp6v1b2) or (Atp6v1d and Atp6v1f and Atp6v1g2 and Atp6v1b1 and Atp6v1h and Atp6v1e1 and Atp6v1a and Atp6v1c1) or (Atp6v1d and Atp6v1f and Atp6v1c2 and Atp6v1a and Atp6v1e2 and Atp6v1h and Atp6v1g1 and Atp6v1b2) or (Atp6v1d and Atp6v1h and Atp6v1f and Atp6v1e1 and Atp6v1c1 and Atp6v1a and Atp6v1g1 and Atp6v1b2) or (Atp6v1d and Atp6v1h and Atp6v1f and Atp6v1b1 and Atp6v1g3 and Atp6v1e1 and Atp6v1c1 and Atp6v1a) or (Atp6v1d and Atp6v1h and Atp6v1f and Atp6v1c1 and Atp6v1b1 and Atp6v1a and Atp6v1e2 and Atp6v1g1) or (Atp6v1d and Atp6v1f and Atp6v1e1 and Atp6v1c2 and Atp6v1b1 and Atp6v1a and Atp6v1h and Atp6v1g3) or (Atp6v1d and Atp6v1h and Atp6v1f and Atp6v1g2 and Atp6v1b1 and Atp6v1e2 and Atp6v1a and Atp6v1c1) or (Atp6v1d and Atp6v1h and Atp6v1f and Atp6v1c2 and Atp6v1b1 and Atp6v1a and Atp6v1e2 and Atp6v1g1) or (Atp6v1d and Atp6v1f and Atp6v1h and Atp6v1e1 and Atp6v1c2 and Atp6v1a and Atp6v1g3 and Atp6v1b2) or (Atp6v1d and Atp6v1f and Atp6v1c2 and Atp6v1a and Atp6v1e2 and Atp6v1h and Atp6v1g3 and Atp6v1b2) or (Atp6v1d and Atp6v1f and Atp6v1g2 and Atp6v1h and Atp6v1e1 and Atp6v1a and Atp6v1b2 and Atp6v1c1) or (Atp6v1d and Atp6v1f and Atp6v1g2 and Atp6v1h and Atp6v1e1 and Atp6v1c2 and Atp6v1a and Atp6v1b2) or (Atp6v1d and Atp6v1f and Atp6v1g3 and Atp6v1c2 and Atp6v1a and Atp6v1e2 and Atp6v1h and Atp6v1b2) or (Atp6v1d and Atp6v1f and Atp6v1e1 and Atp6v1c1 and Atp6v1a and Atp6v1h and Atp6v1g3 and Atp6v1b2) or (Atp6v1d and Atp6v1h and Atp6v1f and Atp6v1g3 and Atp6v1b1 and Atp6v1e2 and Atp6v1c1 and Atp6v1a) or (Atp6v1d and Atp6v1f and Atp6v1h and Atp6v1c2 and Atp6v1b1 and Atp6v1a and Atp6v1e2 and Atp6v1g1) or (Atp6v1d and Atp6v1h and Atp6v1f and Atp6v1e2 and Atp6v1g3 and Atp6v1a and Atp6v1b2 and Atp6v1c1) or (Atp6v1d and Atp6v1h and Atp6v1f and Atp6v1c2 and Atp6v1e2 and Atp6v1g3 and Atp6v1a and Atp6v1b2) or (Atp6v1d and Atp6v1f and Atp6v1b1 and Atp6v1g1 and Atp6v1h and Atp6v1e1 and Atp6v1c1 and Atp6v1a) or (Atp6v1d and Atp6v1h and Atp6v1f and Atp6v1e1 and Atp6v1c1 and Atp6v1b1 and Atp6v1a and Atp6v1g1) or (Atp6v1d and Atp6v1f and Atp6v1g2 and Atp6v1b1 and Atp6v1a and Atp6v1e2 and Atp6v1h and Atp6v1c1) or (Atp6v1d and Atp6v1f and Atp6v1h and Atp6v1g3 and Atp6v1e1 and Atp6v1c2 and Atp6v1b1 and Atp6v1a) or (Atp6v1d and Atp6v1f and Atp6v1b1 and Atp6v1g1 and Atp6v1h and Atp6v1e1 and Atp6v1a and Atp6v1c1) or (Atp6v1d and Atp6v1f and Atp6v1g1 and Atp6v1h and Atp6v1e1 and Atp6v1a and Atp6v1b2 and Atp6v1c1) or (Atp6v1d and Atp6v1f and Atp6v1e1 and Atp6v1c2 and Atp6v1b1 and Atp6v1a and Atp6v1h and Atp6v1g1) or (Atp6v1d and Atp6v1h and Atp6v1f and Atp6v1g2 and Atp6v1c2 and Atp6v1e2 and Atp6v1a and Atp6v1b2) or (Atp6v1d and Atp6v1f and Atp6v1e1 and Atp6v1c2 and Atp6v1g2 and Atp6v1b1 and Atp6v1a and Atp6v1h) or (Atp6v1d and Atp6v1f and Atp6v1b1 and Atp6v1e2 and Atp6v1g3 and Atp6v1h and Atp6v1a and Atp6v1c1) or (Atp6v1d and Atp6v1f and Atp6v1b1 and Atp6v1g3 and Atp6v1e1 and Atp6v1c1 and Atp6v1a and Atp6v1h) or (Atp6v1d and Atp6v1h and Atp6v1f and Atp6v1g3 and Atp6v1c2 and Atp6v1b1 and Atp6v1e2 and Atp6v1a) or (Atp6v1d and Atp6v1h and Atp6v1f and Atp6v1e1 and Atp6v1b1 and Atp6v1a and Atp6v1g3 and Atp6v1c1) or (Atp6v1d and Atp6v1h and Atp6v1f and Atp6v1g3 and Atp6v1e2 and Atp6v1c1 and Atp6v1a and Atp6v1b2) or (Atp6v1d and Atp6v1f and Atp6v1e1 and Atp6v1b1 and Atp6v1a and Atp6v1h and Atp6v1g1 and Atp6v1c1) or (Atp6v1d and Atp6v1f and Atp6v1g2 and Atp6v1c2 and Atp6v1b1 and Atp6v1e2 and Atp6v1h and Atp6v1a) or (Atp6v1d and Atp6v1f and Atp6v1h and Atp6v1e1 and Atp6v1c1 and Atp6v1a and Atp6v1g3 and Atp6v1b2) or (Atp6v1d and Atp6v1f and Atp6v1c2 and Atp6v1g2 and Atp6v1e2 and Atp6v1h and Atp6v1a and Atp6v1b2) or (Atp6v1d and Atp6v1f and Atp6v1g2 and Atp6v1b1 and Atp6v1e2 and Atp6v1h and Atp6v1a and Atp6v1c1) or (Atp6v1d and Atp6v1h and Atp6v1f and Atp6v1e1 and Atp6v1a and Atp6v1g1 and Atp6v1c1 and Atp6v1b2) or (Atp6v1d and Atp6v1f and Atp6v1g2 and Atp6v1b1 and Atp6v1a and Atp6v1e2 and Atp6v1h and Atp6v1c1) or (Atp6v1d and Atp6v1f and Atp6v1g2 and Atp6v1b1 and Atp6v1h and Atp6v1e1 and Atp6v1c1 and Atp6v1a) or (Atp6v1d and Atp6v1h and Atp6v1f and Atp6v1g2 and Atp6v1e1 and Atp6v1c1 and Atp6v1a and Atp6v1b2) or (Atp6v1d and Atp6v1f and Atp6v1g2 and Atp6v1h and Atp6v1e1 and Atp6v1c1 and Atp6v1a and Atp6v1b2) or (Atp6v1d and Atp6v1f and Atp6v1g3 and Atp6v1c1 and Atp6v1a and Atp6v1e2 and Atp6v1h and Atp6v1b2) or (Atp6v1d and Atp6v1h and Atp6v1f and Atp6v1g3 and Atp6v1e1 and Atp6v1a and Atp6v1c1 and Atp6v1b2) or (Atp6v1d and Atp6v1f and Atp6v1g2 and Atp6v1c2 and Atp6v1a and Atp6v1e2 and Atp6v1h and Atp6v1b2) or (Atp6v1d and Atp6v1f and Atp6v1g3 and Atp6v1e2 and Atp6v1h and Atp6v1a and Atp6v1b2 and Atp6v1c1) or (Atp6v1d and Atp6v1f and Atp6v1g2 and Atp6v1e1 and Atp6v1a and Atp6v1h and Atp6v1b2 and Atp6v1c1) or (Atp6v1d and Atp6v1f and Atp6v1g2 and Atp6v1b1 and Atp6v1e1 and Atp6v1a and Atp6v1h and Atp6v1c1) or (Atp6v1d and Atp6v1f and Atp6v1h and Atp6v1c2 and Atp6v1a and Atp6v1e2 and Atp6v1g1 and Atp6v1b2) or (Atp6v1d and Atp6v1f and Atp6v1g3 and Atp6v1c1 and Atp6v1b1 and Atp6v1a and Atp6v1e2 and Atp6v1h) or (Atp6v1d and Atp6v1h and Atp6v1f and Atp6v1g2 and Atp6v1b1 and Atp6v1e2 and Atp6v1a and Atp6v1c1) or (Atp6v1d and Atp6v1f and Atp6v1g3 and Atp6v1a and Atp6v1e2 and Atp6v1h and Atp6v1c1 and Atp6v1b2) or (Atp6v1d and Atp6v1f and Atp6v1g3 and Atp6v1e1 and Atp6v1c1 and Atp6v1b1 and Atp6v1a and Atp6v1h) or (Atp6v1d and Atp6v1h and Atp6v1f and Atp6v1g3 and Atp6v1e1 and Atp6v1c2 and Atp6v1b1 and Atp6v1a) or (Atp6v1d and Atp6v1f and Atp6v1h and Atp6v1g3 and Atp6v1e1 and Atp6v1a and Atp6v1c1 and Atp6v1b2) or (Atp6v1d and Atp6v1h and Atp6v1f and Atp6v1g2 and Atp6v1e2 and Atp6v1a and Atp6v1b2 and Atp6v1c1) or (Atp6v1d and Atp6v1f and Atp6v1h and Atp6v1b1 and Atp6v1a and Atp6v1e2 and Atp6v1g1 and Atp6v1c1) or (Atp6v1d and Atp6v1f and Atp6v1h and Atp6v1g3 and Atp6v1e1 and Atp6v1c1 and Atp6v1a and Atp6v1b2) or (Atp6v1d and Atp6v1f and Atp6v1e1 and Atp6v1c2 and Atp6v1g2 and Atp6v1a and Atp6v1h and Atp6v1b2) or (Atp6v1d and Atp6v1f and Atp6v1c1 and Atp6v1g2 and Atp6v1b1 and Atp6v1a and Atp6v1e2 and Atp6v1h) or (Atp6v1d and Atp6v1h and Atp6v1f and Atp6v1g3 and Atp6v1c2 and Atp6v1e2 and Atp6v1a and Atp6v1b2) or (Atp6v1d and Atp6v1f and Atp6v1h and Atp6v1e1 and Atp6v1c2 and Atp6v1b1 and Atp6v1a and Atp6v1g3) or (Atp6v1d and Atp6v1h and Atp6v1f and Atp6v1e1 and Atp6v1c2 and Atp6v1b1 and Atp6v1a and Atp6v1g1) or (Atp6v1d and Atp6v1f and Atp6v1c1 and Atp6v1a and Atp6v1e2 and Atp6v1h and Atp6v1g3 and Atp6v1b2) or (Atp6v1d and Atp6v1f and Atp6v1e1 and Atp6v1a and Atp6v1h and Atp6v1g1 and Atp6v1c1 and Atp6v1b2) or (Atp6v1d and Atp6v1h and Atp6v1f and Atp6v1g2 and Atp6v1e1 and Atp6v1b1 and Atp6v1a and Atp6v1c1) or (Atp6v1d and Atp6v1f and Atp6v1g2 and Atp6v1h and Atp6v1e1 and Atp6v1c2 and Atp6v1b1 and Atp6v1a) or (Atp6v1d and Atp6v1f and Atp6v1c1 and Atp6v1a and Atp6v1e2 and Atp6v1h and Atp6v1g1 and Atp6v1b2) or (Atp6v1d and Atp6v1f and Atp6v1b1 and Atp6v1a and Atp6v1e2 and Atp6v1h and Atp6v1g1 and Atp6v1c1) or (Atp6v1d and Atp6v1f and Atp6v1g2 and Atp6v1e2 and Atp6v1h and Atp6v1c1 and Atp6v1a and Atp6v1b2) or (Atp6v1d and Atp6v1h and Atp6v1f and Atp6v1e1 and Atp6v1c2 and Atp6v1g2 and Atp6v1b1 and Atp6v1a) or (Atp6v1d and Atp6v1h and Atp6v1f and Atp6v1e2 and Atp6v1g3 and Atp6v1c1 and Atp6v1a and Atp6v1b2) or (Atp6v1d and Atp6v1f and Atp6v1e1 and Atp6v1b1 and Atp6v1a and Atp6v1h and Atp6v1g3 and Atp6v1c1) or (Atp6v1d and Atp6v1h and Atp6v1f and Atp6v1c1 and Atp6v1a and Atp6v1e2 and Atp6v1g1 and Atp6v1b2) or (Atp6v1d and Atp6v1f and Atp6v1g2 and Atp6v1e1 and Atp6v1c1 and Atp6v1a and Atp6v1h and Atp6v1b2) or (Atp6v1d and Atp6v1f and Atp6v1g1 and Atp6v1h and Atp6v1e1 and Atp6v1c1 and Atp6v1a and Atp6v1b2) or (Atp6v1d and Atp6v1h and Atp6v1f and Atp6v1e1 and Atp6v1c1 and Atp6v1g2 and Atp6v1b1 and Atp6v1a) or (Atp6v1d and Atp6v1f and Atp6v1g3 and Atp6v1b1 and Atp6v1a and Atp6v1e2 and Atp6v1h and Atp6v1c1) or (Atp6v1d and Atp6v1f and Atp6v1g3 and Atp6v1e1 and Atp6v1c2 and Atp6v1a and Atp6v1h and Atp6v1b2) or (Atp6v1d and Atp6v1f and Atp6v1g2 and Atp6v1a and Atp6v1e2 and Atp6v1h and Atp6v1c1 and Atp6v1b2) or (Atp6v1d and Atp6v1f and Atp6v1g2 and Atp6v1c2 and Atp6v1e2 and Atp6v1h and Atp6v1a and Atp6v1b2) or (Atp6v1d and Atp6v1f and Atp6v1h and Atp6v1c1 and Atp6v1b1 and Atp6v1a and Atp6v1e2 and Atp6v1g1) or (Atp6v1d and Atp6v1h and Atp6v1f and Atp6v1e1 and Atp6v1c2 and Atp6v1a and Atp6v1g3 and Atp6v1b2) or (Atp6v1d and Atp6v1h and Atp6v1f and Atp6v1c2 and Atp6v1g2 and Atp6v1b1 and Atp6v1e2 and Atp6v1a) or (Atp6v1d and Atp6v1f and Atp6v1g2 and Atp6v1e1 and Atp6v1a and Atp6v1h and Atp6v1b2 and Atp6v1c1) or (Atp6v1d and Atp6v1f and Atp6v1g2 and Atp6v1c2 and Atp6v1b1 and Atp6v1a and Atp6v1e2 and Atp6v1h) or (Atp6v1d and Atp6v1f and Atp6v1h and Atp6v1e1 and Atp6v1c2 and Atp6v1a and Atp6v1g1 and Atp6v1b2) or (Atp6v1d and Atp6v1f and Atp6v1c2 and Atp6v1g2 and Atp6v1b1 and Atp6v1a and Atp6v1e2 and Atp6v1h) or (Atp6v1d and Atp6v1h and Atp6v1f and Atp6v1c2 and Atp6v1g2 and Atp6v1e2 and Atp6v1a and Atp6v1b2) or (Atp6v1d and Atp6v1f and Atp6v1b1 and Atp6v1e2 and Atp6v1g3 and Atp6v1h and Atp6v1c1 and Atp6v1a) or (Atp6v1d and Atp6v1f and Atp6v1h and Atp6v1e1 and Atp6v1c2 and Atp6v1g2 and Atp6v1a and Atp6v1b2) or (Atp6v1d and Atp6v1f and Atp6v1g2 and Atp6v1e1 and Atp6v1c2 and Atp6v1b1 and Atp6v1a and Atp6v1h) or (Atp6v1d and Atp6v1h and Atp6v1f and Atp6v1e1 and Atp6v1c1 and Atp6v1g2 and Atp6v1a and Atp6v1b2) or (Atp6v1d and Atp6v1f and Atp6v1h and Atp6v1a and Atp6v1e2 and Atp6v1g1 and Atp6v1c1 and Atp6v1b2) or (Atp6v1d and Atp6v1f and Atp6v1g2 and Atp6v1e2 and Atp6v1h and Atp6v1c1 and Atp6v1a and Atp6v1b2) or (Atp6v1d and Atp6v1f and Atp6v1g2 and Atp6v1b1 and Atp6v1e2 and Atp6v1h and Atp6v1a and Atp6v1c1) or (Atp6v1d and Atp6v1f and Atp6v1g2 and Atp6v1b1 and Atp6v1e2 and Atp6v1h and Atp6v1c1 and Atp6v1a) or (Atp6v1d and Atp6v1f and Atp6v1c1 and Atp6v1b1 and Atp6v1a and Atp6v1e2 and Atp6v1h and Atp6v1g3) or (Atp6v1d and Atp6v1f and Atp6v1g2 and Atp6v1e1 and Atp6v1c2 and Atp6v1a and Atp6v1h and Atp6v1b2) or (Atp6v1d and Atp6v1f and Atp6v1h and Atp6v1c1 and Atp6v1a and Atp6v1e2 and Atp6v1g1 and Atp6v1b2) or (Atp6v1d and Atp6v1f and Atp6v1g3 and Atp6v1c2 and Atp6v1e2 and Atp6v1h and Atp6v1a and Atp6v1b2) or (Atp6v1d and Atp6v1f and Atp6v1c1 and Atp6v1b1 and Atp6v1a and Atp6v1e2 and Atp6v1h and Atp6v1g1) or (Atp6v1d and Atp6v1f and Atp6v1e1 and Atp6v1c1 and Atp6v1b1 and Atp6v1a and Atp6v1h and Atp6v1g1) or (Atp6v1d and Atp6v1h and Atp6v1f and Atp6v1g2 and Atp6v1e1 and Atp6v1c2 and Atp6v1b1 and Atp6v1a) or (Atp6v1d and Atp6v1f and Atp6v1c2 and Atp6v1b1 and Atp6v1a and Atp6v1e2 and Atp6v1h and Atp6v1g1) or (Atp6v1d and Atp6v1f and Atp6v1g3 and Atp6v1e1 and Atp6v1c2 and Atp6v1b1 and Atp6v1a and Atp6v1h) or (Atp6v1d and Atp6v1f and Atp6v1g2 and Atp6v1b1 and Atp6v1e1 and Atp6v1a and Atp6v1h and Atp6v1c1) or (Atp6v1d and Atp6v1h and Atp6v1f and Atp6v1e1 and Atp6v1g2 and Atp6v1a and Atp6v1c1 and Atp6v1b2) or (Atp6v1d and Atp6v1h and Atp6v1f and Atp6v1b1 and Atp6v1e2 and Atp6v1g3 and Atp6v1a and Atp6v1c1) or (Atp6v1d and Atp6v1f and Atp6v1g2 and Atp6v1a and Atp6v1e2 and Atp6v1h and Atp6v1c1 and Atp6v1b2) or (Atp6v1d and Atp6v1h and Atp6v1f and Atp6v1c2 and Atp6v1b1 and Atp6v1e2 and Atp6v1g3 and Atp6v1a) or (Atp6v1d and Atp6v1h and Atp6v1f and Atp6v1g3 and Atp6v1b1 and Atp6v1e2 and Atp6v1a and Atp6v1c1) or (Atp6v1d and Atp6v1f and Atp6v1a and Atp6v1e2 and Atp6v1h and Atp6v1g3 and Atp6v1c1 and Atp6v1b2) or (Atp6v1d and Atp6v1f and Atp6v1g2 and Atp6v1c1 and Atp6v1b1 and Atp6v1a and Atp6v1e2 and Atp6v1h) or (Atp6v1d and Atp6v1h and Atp6v1f and Atp6v1e1 and Atp6v1c2 and Atp6v1b1 and Atp6v1a and Atp6v1g3) or (Atp6v1d and Atp6v1h and Atp6v1f and Atp6v1e1 and Atp6v1b1 and Atp6v1a and Atp6v1g1 and Atp6v1c1) or (Atp6v1d and Atp6v1h and Atp6v1f and Atp6v1e1 and Atp6v1a and Atp6v1g3 and Atp6v1c1 and Atp6v1b2) or (Atp6v1d and Atp6v1f and Atp6v1h and Atp6v1e1 and Atp6v1c2 and Atp6v1b1 and Atp6v1a and Atp6v1g1) or (Atp6v1d and Atp6v1f and Atp6v1b1 and Atp6v1a and Atp6v1e2 and Atp6v1h and Atp6v1g3 and Atp6v1c1) or (Atp6v1d and Atp6v1f and Atp6v1c2 and Atp6v1b1 and Atp6v1a and Atp6v1e2 and Atp6v1h and Atp6v1g3) or (Atp6v1d and Atp6v1h and Atp6v1f and Atp6v1g3 and Atp6v1e1 and Atp6v1c1 and Atp6v1b1 and Atp6v1a) or (Atp6v1d and Atp6v1f and Atp6v1g2 and Atp6v1b1 and Atp6v1e1 and Atp6v1c1 and Atp6v1a and Atp6v1h) or (Atp6v1d and Atp6v1h and Atp6v1f and Atp6v1g2 and Atp6v1e1 and Atp6v1c2 and Atp6v1a and Atp6v1b2) or (Atp6v1d and Atp6v1f and Atp6v1b1 and Atp6v1g3 and Atp6v1h and Atp6v1e1 and Atp6v1c1 and Atp6v1a)).
- hyaluronan [cytosol] <=> hyaluronan [lysosome]. BiGGRxn76, encoded by Hyal2 or Hyal1 or Hyal3 or Hyal4 or Cemip2 or LOC100759710 or LOC100759996 or LOC100760289 or Cemip or LOC100764094 or LOC100767253 or LOC103158809.
- choline phosphate c5h13no4p [cytosol] <=> choline phosphate c5h13no4p [lysosome]. choline phosphate intracellular transport, no gene assigned.
- coenzyme a [cytosol] <=> coenzyme a [lysosome]. CoA transport in lysosome via diffusion, no gene assigned.
- chondroitin sulfate a (galnac4s-glca) proteoglycan [extracellular space] => chondroitin sulfate a (galnac4s-glca) proteoglycan [lysosome]. chondroitin sulfate A transport, extracellular to lysosome, no gene assigned.
- chondroitin sulfate b / dermatan sulfate (idoa2s-galnac4s) proteoglycan [extracellular space] => chondroitin sulfate b / dermatan sulfate (idoa2s-galnac4s) proteoglycan [lysosome]. chondroitin sulfate B transport, extracellular to lysosome, no gene assigned.
- chondroitin sulfate c (galnac6s-glca) proteoglycan [extracellular space] => chondroitin sulfate c (galnac6s-glca) proteoglycan [lysosome]. chondroitin sulfate C transport, extracellular to lysosome, no gene assigned.
- chondroitin sulfate d (glcnac6s-glca2s) proteoglycan [extracellular space] => chondroitin sulfate d (glcnac6s-glca2s) proteoglycan [lysosome]. chondroitin sulfate D transport, extracellular to lysosome, no gene assigned.
- chondroitin sulfate e (galnac4,6dis-glca) proteoglycan [extracellular space] => chondroitin sulfate e (galnac4,6dis-glca) proteoglycan [lysosome]. chondroitin sulfate E transport, extracellular to lysosome, no gene assigned.
- 7,8-dihydrofolate [cytosol] <=> 7,8-dihydrofolate [lysosome]. dihydrofolate reversible lysosomal transport, no gene assigned.
- digalactosylceramide [cytosol] <=> digalactosylceramide [lysosome]. digalside hs intracellular transport, no gene assigned.
- l-fucose [lysosome] => l-fucose [cytosol]. L-fucose efflux from lysosome, no gene assigned.
- d-galactose [lysosome] => d-galactose [cytosol]. galactose efflux from lysosome, no gene assigned.
- globoside [cytosol] <=> globoside [lysosome]. globoside intracellular transport, no gene assigned.
- d-glucose [lysosome] => d-glucose [cytosol]. glucose efflux from lysosome, no gene assigned.
- proton [cytosol] + d-glucuronate [cytosol] <=> proton [lysosome] + d-glucuronate [lysosome]. glucuronate transport, lysososme, encoded by Slc17a5.
- l-glutamate(1-) [lysosome] => l-glutamate(1-) [cytosol]. Glutamate transport, lysosomal, no gene assigned.
- ganglioside gm1 [extracellular space] => ganglioside gm1 [lysosome]. Ganglioside Gm1 Endocytosis, no gene assigned.
- guanosine [lysosome] <=> guanosine [cytosol]. guanosine facilated transport from lysosome, encoded by Slc29a3.
- h2o [cytosol] <=> h2o [lysosome]. H2O transport, lysosomal, no gene assigned.
- heparan sulfate proteoglycan [extracellular space] => heparan sulfate proteoglycan [lysosome]. heparan sulfate transport, extracellular to lysosome, no gene assigned.
- proton [cytosol] + l-iduronate [cytosol] <=> proton [lysosome] + l-iduronate [lysosome]. iduronate transport into lysososme, encoded by Slc17a5.
- keratan sulfate ii (core 2-linked) [extracellular space] => keratan sulfate ii (core 2-linked) [lysosome]. keratan sulfate II (core 2) transport, extracellular to lysosome, no gene assigned.
- keratan sulfate ii (core 4-linked) [extracellular space] => keratan sulfate ii (core 4-linked) [lysosome]. keratan sulfate II (core 4) transport, extracellular to lysosome, no gene assigned.
- keratan sulfate i [extracellular space] => keratan sulfate i [lysosome]. keratan sulfate I transport, extracellular to lysosome, no gene assigned.
- lactose [cytosol] => lactose [lysosome]. lactose transport from cytosol to lysosome (via autophagocytosis), no gene assigned.
- d-mannose [lysosome] => d-mannose [cytosol]. mannose efflux from lysosome, no gene assigned.
- n-acetyl-beta-d-glucosaminyl-1,2-alpha-d-mannosyl-1,3-(n-acetyl-beta-d-glucosaminyl-1,2-alpha-d-mannosyl-1,6)-(n-acetyl-beta-d-glucosaminyl-1,4)-beta-d-mannosyl-1,4-n-acetyl-beta-d-glucosaminyl-r [extracellular space] => n-acetyl-beta-d-glucosaminyl-1,2-alpha-d-mannosyl-1,3-(n-acetyl-beta-d-glucosaminyl-1,2-alpha-d-mannosyl-1,6)-(n-acetyl-beta-d-glucosaminyl-1,4)-beta-d-mannosyl-1,4-n-acetyl-beta-d-glucosaminyl-r [lysosome]. n2m2nmasn transport, extracellular to lysosome, no gene assigned.
- rtotal c [cytosol] <=> rtotal c [lysosome]. fatty acid intracellular transport, no gene assigned.
- pa6 [extracellular space] => pa6 [lysosome]. s2l2fn2m2masn transport, extracellular to lysosome, no gene assigned.
- sulfate [lysosome] <=> sulfate [cytosol]. Sulfate transport (lysosome), no gene assigned.
- sphingosine cytosol [cytosol] <=> sphingosine cytosol [lysosome]. sphingosine intracellular transport, no gene assigned.
- sphingomyelin betaine [cytosol] <=> sphingomyelin betaine [lysosome]. sphingomyelin intracellular transport, no gene assigned.
- amp c10h12n5o7p [lysosome] <=> amp c10h12n5o7p [cytosol]. SameRxns112, no gene assigned.
- deoxyguanosine [lysosome] <=> deoxyguanosine [cytosol]. SameRxns113, no gene assigned.
- DGMP [lysosome] <=> dgmp c10h12n5o7p [cytosol]. SameRxns114, no gene assigned.
- gmp c10h12n5o8p [lysosome] <=> gmp c10h12n5o8p [cytosol]. SameRxns115, no gene assigned.
- 2-deoxyadenosine [lysosome] <=> deoxyadenosine [cytosol]. SameRxns116, no gene assigned.
- ump c9h11n2o9p [lysosome] <=> ump c9h11n2o9p [cytosol]. SameRxns119, no gene assigned.
- 2'-deoxycytidine [lysosome] <=> deoxycytidine [cytosol]. SameRxns120, no gene assigned.
- dtmp c10h13n2o8p [lysosome] <=> dtmp c10h13n2o8p [cytosol]. SameRxns121, no gene assigned.
- 5,6,7,8-tetrahydrofolate [cytosol] <=> 5,6,7,8-tetrahydrofolate [lysosome]. 5,6,7,8-Tetrahydrofolate transport, diffusion, lysosomal, no gene assigned.
- thymidine c10h14n2o5 [lysosome] <=> thymidine c10h14n2o5 [cytosol]. thymidine facilated transport from lysosome, encoded by Slc29a3.
- uridine [lysosome] <=> uridine [cytosol]. Uridine facilated transport from lysosome, encoded by Slc29a3.
- chsterol c [lysosome] <=> chsterol c [cytosol]. cholesterol vesicular transport, no gene assigned.
- phosphate [lysosome] => phosphate [cytosol]. Facilitated diffusion, no gene assigned.
- aldehydo-d-xylose [lysosome] => aldehydo-d-xylose [cytosol]. Xylose efflux from lysosome, no gene assigned.
- dcmp c9h12n3o7p [cytosol] <=> DCMP [lysosome]. dCMP transport to lysosol, no gene assigned.
- dephospho coenzyme a [lysosome] <=> dephospho-coa [cytosol]. Transport of Dephospho Coenzyme A via Diffusion, Lysosomal, no gene assigned.
- damp c10h12n5o6p [cytosol] <=> damp(2-) [lysosome]. HMR_8491, no gene assigned.
- gd1b [cytosol] <=> gd1b [lysosome]. Transport of Gd1B, no gene assigned.
- adenosine 3',5'-bismonophosphate [lysosome] => adenosine 3',5'-bismonophosphate [cytosol]. Adenosine 3', 5'-Bisphosphate Lysosome Transport, no gene assigned.

Subsystem: TRANSPORT, LYSOSOMAL